Cardiolipin Biosynthesis CL(20:2(11Z,14Z)/16:0/18:4(6Z,9Z,12Z,15Z)/14:0) (SMP0220694)

Organism: Homo sapiens
Category: Metabolite Pathway / Metabolic

Description:
Cardiolipin (CL) is an important component of the inner mitochondrial membrane where it constitutes about 20% of the total lipid composition. It is essential for the optimal function of numerous enzymes that are involved in mitochondrial energy metabolism (Wikipedia). Cardiolipin biosynthesis occurs mainly in the mitochondria, but there also exists an alternative synthesis route for CDP-diacylglycerol that takes place in the endoplasmic reticulum. This second route may supplement this pathway. All membrane-localized enzymes are coloured dark green in the image. First, dihydroxyacetone phosphate (or glycerone phosphate) from glycolysis is used by the cytosolic enzyme glycerol-3-phosphate dehydrogenase [NAD(+)] to synthesize sn-glycerol 3-phosphate. Second, the mitochondrial outer membrane enzyme glycerol-3-phosphate acyltransferase esterifies an acyl-group to the sn-1 position of sn-glycerol 3-phosphate to form 1-acyl-sn-glycerol 3-phosphate (lysophosphatidic acid or LPA). Third, the enzyme 1-acyl-sn-glycerol-3-phosphate acyltransferase converts LPA into phosphatidic acid (PA or 1,2-diacyl-sn-glycerol 3-phosphate) by esterifying an acyl-group to the sn-2 position of the glycerol backbone. PA is then transferred to the inner mitochondrial membrane to continue cardiolipin synthesis. Fourth, magnesium-dependent phosphatidate cytidylyltransferase catalyzes the conversion of PA into CDP-diacylglycerol. Fifth, CDP-diacylglycerol--glycerol-3-phosphate 3-phosphatidyltransferase synthesizes phosphatidylglycerophosphate (PGP). Sixth, phosphatidylglycerophosphatase and protein-tyrosine phosphatase dephosphorylates PGP to form phosphatidylglycerol (PG). Last, cardiolipin synthase catalyzes the synthesis of cardiolipin by transferring a phosphatidyl group from a second CDP-diacylglycerol to PG. It requires a divalent metal cation cofactor.

Reactions among these elements:
1. Dihydroxyacetone phosphate + NADH => Glycerol 3-phosphate + NAD; catalyst: Glycerol-3-phosphate dehydrogenase [NAD(+)], cytoplasmic (GPD1)
2. Eicosadienoyl-CoA + Glycerol 3-phosphate => Coenzyme A + LysoPA(20:2(11Z,14Z)/0:0); catalyst: Glycerol-3-phosphate acyltransferase (GPAM)

Proteins:
Glycerol-3-phosphate dehydrogenase [NAD(+)], cytoplasmic (GPD1, P21695); 1-Acyl-sn-glycerol-3-phosphate acyltransferase epsilon (AGPAT5, Q9NUQ2); Phosphatidate cytidylyltransferase 2 (CDS2, O95674); CDP-diacylglycerol--glycerol-3-phosphate 3-phosphatidyltransferase, mitochondrial (PGS1, Q32NB8); Phosphatidylglycerophosphatase and protein-tyrosine phosphatase 1 (PTPMT1, Q8WUK0); Cardiolipin synthase (CRLS1, Q9UJA2); Glycerol-3-phosphate acyltransferase

Genes in the diagram:
GPAM

Metabolites:
Coenzyme A; Cytidine monophosphate; Cytidine triphosphate; Dihydroxyacetone phosphate; Eicosadienoyl-CoA; Glycerol 3-phosphate; Hydrogen Ion; LysoPA(20:2(11Z,14Z)/0:0); NAD; NADH; PA(20:2(11Z,14Z)/16:0); PG(16:0/16:0); Phosphate; Pyrophosphate; Water

References:
PMID 16678169, PMID 21173190, PMID 22409430, PMID 16460752, PMID 24549054, PMID 7772607, PMID 14702039, PMID 17974005